One subsystem of iCW773_Jens_psilocybin (27410/group-assignment-2021-Group-13-Psilocybin-production-in-Corynebacterium-glutamicum), a genome-scale metabolic model of Corynebacterium glutamicum ATCC 13032: 6 reactions and 6 genes.
The model file names no subsystems; reactions are grouped by the subsystem or pathway that their identifiers have in BiGG, VMH, KEGG or MetaCyc, so a group may be only a fragment of its pathway.

1. Carbamate kinase, EC 2.7.2.2
   ATP + CO2 + Ammonium <-> ADP + Carbamoyl phosphate + 2 H+  (cytosol)

2. NADH:flavorubredoxin oxidoreductase, EC 1.7.1.14
   H+ + NADH + 2 Nitric oxide -> H2O + Nitrous oxide + NAD+  (cytosol)
   Genes: cg2999 or cg0131 Closed in the default model.

3. Nitrate reductase (UbiquinoL_8)
   Nitrate [extracellular space] + UbiquinoL_8 [cytosol] -> H2O [extracellular space] + Nitrite [extracellular space] + Ubiquinone-8 [cytosol]
   Genes: cg1341 and cg1342 and cg1343 and cg1344 Closed in the default model.

4. nitrite Reductase (Ubiquinole-8)
   2 H+ [extracellular space] + Nitrite [extracellular space] + 3 UbiquinoL_8 [cytosol] -> 2 H2O [extracellular space] + Ammonium [extracellular space] + 3 Ubiquinone-8 [cytosol] Closed in the default model.

5. nitrite Reductase (Menaquinole-8)
   2 H+ [extracellular space] + 3 Menaquinol 8 [cytosol] + Nitrite [extracellular space] -> 2 H2O [extracellular space] + 3 Menaquinone 8 [cytosol] + Ammonium [extracellular space] Closed in the default model.

6. Nitrate reductase (MenaquinoL_8), EC 1.7.99.4
   Menaquinol 8 [cytosol] + Nitrate [extracellular space] -> H2O [extracellular space] + Menaquinone 8 [cytosol] + Nitrite [extracellular space]
   Genes: cg1341 and cg1342 and cg1343 and cg1344 Closed in the default model.

Subsystem: Nitrogen metabolism